E. coli iJR904 (bioasp/meneco-pp): Pyruvate metabolism
Organism: an organism or community that the file does not name
7 reactions.
The model file names no subsystems; reactions are grouped by the subsystem or pathway that their identifiers have in BiGG, VMH, KEGG or MetaCyc, so a group may be only a fragment of its pathway.

reaction | equation | compartment | EC | gene rule | PMID
ACALDi | Acetaldehyde + CoA + NAD+ -> H+ + Acetyl-CoA + NADH | cytosol | - | - | -
ADHEr: Acetaldehyde dehydrogenase | Acetyl-CoA + 2 H+ + 2 NADH <-> 2 NAD+ + Ethanol + CoA | cytosol | - | - | -
ACKr: Acetate kinase | Acetate + ATP C10H12N5O13P3 <-> ADP C10H12N5O10P2 + Acetyl phosphate | cytosol | 2.7.2.1, 2.7.2.15 | - | -
ACS: Acetyl-CoA synthetase | Acetate + ATP C10H12N5O13P3 + CoA -> Diphosphate + AMP C10H12N5O7P + Acetyl-CoA | cytosol | 6.2.1.1 | - | -
LDH_D: D-lactate dehydrogenase | lac-D + NAD+ <-> Pyruvate + H+ + NADH | cytosol | 1.1.1.28 | - | -
PFL: Pyruvate formate lyase | CoA + Pyruvate -> Formate + Acetyl-CoA | cytosol | 2.3.1.54 | - | -
FHL: Formate-hydrogen lyase | Formate + H+ -> CO2 + Hydrogen | cytosol | - | - | -